SRR9220606.asm1 (Gibbons-Lab/2021_microbiome_course_data): genome-scale metabolic model of an organism or community that the file does not name
File SRR9220606.asm1.xml.gz in the GitHub repository Gibbons-Lab/2021_microbiome_course_data.
Description: This model was built with CarveMe version 1.5.1

The model has 4041 reactions, 2249 metabolites and 1531 genes. Metabolites by compartment: cytosol 1298, periplasm 481, extracellular space 470.
The model file names no subsystems; reactions are grouped by the subsystem or pathway that their identifiers have in BiGG, VMH, KEGG or MetaCyc, so a group may be only a fragment of its pathway.

Subsystems (reactions, genes):
- Exchange and demand reactions: 466, 0
- Transport, Inner Membrane: 411, 318
- Transport, Outer Membrane Porin: 285, 11
- Transport: 231, 258
- Alternate Carbon Metabolism: 201, 206
- Glycerophospholipid metabolism: 162, 27
- Cofactor and Prosthetic Group Biosynthesis: 162, 195
- Nucleotide Salvage Pathway: 150, 112
- Fatty Acid Metabolism: 141, 13
- Inorganic Ion Transport and Metabolism: 110, 119
- Transport, Outer Membrane: 97, 27
- PHAs Metabolism: 96, 4
- Transport, extracellular: 67, 65
- Arginine and proline metabolism: 58, 59
- Oxidative Phosphorylation: 58, 108
- Membrane Lipid Metabolism: 55, 21
- Cell Envelope Biosynthesis: 52, 37
- Reactions with no subsystem: 52, 56
- Amino Acid Metabolism: 51, 22
- Nucleotide Metabolism: 41, 18
- Murein Recycling: 38, 47
- Glycolysis / Gluconeogenesis: 32, 60
- Purine and Pyrimidine Biosynthesis: 31, 32
- Methionine Metabolism: 30, 32
- Valine, leucine, and isoleucine metabolism: 24, 31
- Tyrosine, Tryptophan, and Phenylalanine Metabolism: 24, 38
- Cofactor and Prosthetic Group Metabolism: 24, 31
- Nitrogen metabolism: 23, 22
- Transport, ABC system: 23, 31
- Cysteine Metabolism: 20, 37
- Pyruvate metabolism: 20, 40
- Histidine metabolism: 19, 18
- Citric Acid Cycle: 19, 35
- Amino acids and related molecules: 19, 17
- Transport, solvent extrusion: 19, 11
- Butanoate metabolism: 18, 23
- Carbohydrates and related molecules: 18, 16
- Threonine and Lysine Metabolism: 18, 27
- Folate Metabolism: 17, 21
- Glycine and Serine Metabolism: 16, 27
- Murein Biosynthesis: 16, 18
- Starch and sucrose metabolism: 15, 14
- Pentose phosphate pathway: 15, 27
- Alternate Carbon and Nitrogen source, Dipeptide Metabolism: 14, 2
- ATP-driven transport: 13, 18
- Carbohydrate Metabolism: 12, 11
- Lysine metabolism: 12, 11
- 4 hydroxyphenylacetate catabolism: 11, 9
- Valine, leucine and isoleucine degradation: 11, 15
- Purine metabolism: 11, 8
- Alanine and Aspartate Metabolism: 11, 20
- Alternate Carbon and Nitrogen source, Amines and Polyamines Metabolism: 11, 6
- Iron uptake and metabolism: 11, 12
- Xenobiotic tolerance: 11, 6
- Pyrimidine metabolism: 10, 8
- Secondary transporters: 10, 11
- Alternate Carbon and Nitrogen source, D Amino acids Metabolism: 9, 2
- Aromatic Compounds Degradation, Toluene Pathway: 9, 1
- Energy Production and Conversion: 9, 7
- Glycine, serine and threonine metabolism: 9, 13
- Glutamate metabolism: 9, 17
- Nucleotides and nucleic acids: 8, 4
- Fructose and mannose metabolism: 8, 11
- Vitamins and Cofactor Biosynthesis: 8, 5
- Phosphate and sulfur: 8, 3
- Anaplerotic Reactions: 8, 10
- Metabolite Repair: 8, 2
- Aromatic Compounds Degradation, B Ketoadipate pathway: 7, 7
- Alternate Carbon, Levulinate Metabolism: 7, 1
- Methylglyoxal Metabolism: 7, 17
- Lipids: 7, 11
- Fatty Acid Degradation: 7, 8
- Nucleotides: 7, 7
- Phenylalanine, tyrosine and tryptophan biosynthesis: 7, 7
- Fatty acid activation: 7, 4
- Lipid Metabolism: 7, 6
- Central Metabolism: 6, 7
- Glyoxylate Metabolism: 6, 8
- Lysine biosynthesis: 6, 5
- Redox Metabolism: 6, 11
- Heavy Metal Tolerance: 6, 5
- Aromatic Compound degradation: 6, 6
- Membrane bioenergetics: 6, 16
- Terpenoid backbone biosynthesis: 6, 4
- Polyprenyl Metabolism: 6, 4
- Aromatic Acid Breakdown: 5, 9
- Pentose and glucuronate interconversions: 5, 5
- Propanoate metabolism: 5, 3
- Tryptophan metabolism: 5, 11
- Sulfur metabolism: 5, 6
- PEP-dependent transporter: 5, 17
- Galactose metabolism: 5, 5
- Glyoxylate and dicarboxylate metabolism: 5, 11
- Folate biosynthesis: 5, 5
- NAD Metabolism: 5, 5
- Selenoamino acid metabolism: 4, 7
- Transport of unknown mechanism: 4, 1
- TCA cycle: 4, 7
- Other Amino Acid Metabolism: 4, 6
- Energy Metabolism: 4, 8
- Sterol Biosynthesis: 4, 1
- Fatty acid synthesis: 4, 8
- Xylan Metabolism: 4, 1
- Glutathione metabolism: 4, 5
- Phenylalanine metabolism: 4, 8
- Glycolysis: 3, 3
- Alternate Carbon and Nitrogen source, Nucleotide Metabolism: 3, 2
- Riboflavin metabolism: 3, 8
- Phosphonate and phosphinate metabolism: 3, 1
- Thiamine metabolism: 3, 2
- Purine metabolism (De novo): 3, 4
- Glycerolipid metabolism: 3, 13
- Vitamin B12 and protoheme metabolism: 3, 1
- Nicotinate and nicotinamide metabolism: 3, 3
- Cell Envelope Biosynthesis, Cellulose Metabolism: 3, 5
- Aromatic Compounds Degradation, Phenylacetyl CoA Catabolom: 3, 3
- One carbon pool by folate: 3, 5
- Oxidoreduction of electron transfer metabolites: 3, 5
- Alternate Carbon source: 3, 4
- Inorganic polyphosphates metabolism: 3, 2
- Channel-type facilitator: 3, 10
- Cell Wall/Membrane/Envelope Metabolism: 3, 3
- Inositol phosphate metabolism: 3, 3
- Alternate Carbon: 2, 2
- Pantothenate and CoA biosynthesis: 2, 2
- Ubiquinone and other terpenoid-quinone biosynthesis: 2, 2
- penicillin breakdown: 2, 4
- Coenzymes and prosthetic groups: 2, 3
- Stickland Reaction: 2, 2
- beta-Alanine metabolism: 2, 2
- Alternate Carbon and Nitrogen source, Ectoine Metabolism: 2, 2
- ROS Detoxification: 2, 5
- Glycerolipid Synthesis: 2, 2
- Sulfite metabolism: 2, 4
- Phenylacetyl-CoA pathway: 2, 5
- Lysine degradation: 2, 2
- Membrane Metabolism: 2, 2
- Putative Transporters: 2, 2
- Glucan Metabolism: 2, 1
- Tyrosine metabolism: 2, 2
- Respiratory chain: 2, 8
- Nitrite metabolism: 2, 2
- Biomass and maintenance functions: 2, 2
- Gluconeogenesis: 2, 4
- Vitamin B6 metabolism: 2, 2
- Aminosugar metabolism: 2, 3
- Alanine, aspartate and glutamate metabolism: 1, 2
- Complex Alcohol Metabolism: 1, 1
- Benzoate degradation: 1, 2
- Urea cycle and metabolism of amino groups: 1, 3
- Cofactor and Prosthetic Group Biosynthesis, Thiamine Metabolism: 1, 0
- PHB byosynthesis: 1, 2
- Aminosugars metabolism: 1, 1
- Amino acid metabolism: Valine, Leucine and Isoleucine biosynthesis: 1, 6
- Alternate Carbon, Butanediol Metabolism: 1, 1
- Pyruvate Met: 1, 1
- Vitamins & Cofactor Biosynthesis: 1, 1
- IMP Biosynthesis: 1, 3
- Ubiquinone Biosynthesis: 1, 1
- Cofactor and Prosthetic Group Biosynthesis, Pantothenate and CoA Biosynthesis: 1, 1
- Urea cycle/amino group metabolism: 1, 1
- ARG transport: 1, 1
- Other function: 1, 1
- UTP/CTP de novo Synthesis: 1, 1
- Alternate Carbon, Ascorbate and Aldarate Metabolism: 1, 1
- Pyrimidine catabolism: 1, 2
- Methionine Salvage: 1, 1
- Methane metabolism: 1, 9
- Photosynthesis: 1, 2
- Cholesterol metabolism: 1, 3
- Calvin cycle/Pentose phosphate pathway: 1, 1
- Hydrogen production: 1, 1
- Teichoic acid biosynthesis: 1, 1
- Citrate cycle (TCA cycle): 1, 1
- Fatty acid elongation: 1, 8
- Laminarine Metabolism: 1, 1
- Mannan Metabolism: 1, 0
- Cofactor and Prosthetic Group Biosynthesis, Terpenoid backbone biosynthesis: 1, 1
- Cofactor biosynthesis: Folate biosynthesis: 1, 1
- Other: 1, 0
- NO3 transport: 1, 2
- Porphyrin and chlorophyll metabolism: 1, 1
- Pyruvate metabolism/TCA Reactions: 1, 1
- Glyoxylate Biosynthesis: 1, 0
- Aromatic Compounds Degradation, Homogentisate pathway: 1, 0
- Phosphonate and phosphate metabolism: 1, 2
- CoA Biosynthesis: 1, 1
- Translation: 1, 1
- Raffinose Metabolism: 1, 1
- superoxide radicals degradation: 1, 1
- Glycogen and sucrose metabolism: 1, 1
- FUM transport: 1, 1
- Sulfur Cysteine and methionine metabolism: 1, 1
- Thiamin Biosynthesis: 1, 1
- UREA CYCLE: 1, 8

Biomass reaction Biomass reaction: 0.000223 10-Formyltetrahydrofolate + 0.513689 L-Alanine + 0.000223 S-Adenosyl-L-methionine + 0.295792 L-Arginine + 0.241055 L-Asparagine + 0.241055 L-Aspartate + 54.1248 ATP + 0.005205 Calcium + 0.005205 Chloride + 0.000576 Coenzyme A + 0.0001 Co2+ + 0.133508 CTP + 0.000709 Copper + 0.09158 L-Cysteine + 0.026166 DATP + 0.027017 DCTP + 0.027017 DGTP + 0.026166 DTTP + 0.000223 Flavin adenine dinucleotide oxidized + 0.006715 Fe2+ + 0.007808 Iron (Fe3+) + 0.26316 L-Glutamine + 0.26316 L-Glutamate + 0.612638 Glycine + 0.215096 GTP + 48.6015 H2O + 0.094738 L-Histidine + 0.290529 L-Isoleucine + 0.195193 Potassium + 0.450531 L-Leucine + 0.343161 L-Lysine + 0.153686 L-Methionine + 0.008675 Magnesium + 0.000223 5,10-Methylenetetrahydrofolate + 0.000691 Manganese + 0.0001 Menaquinol 8 + 0.001831 Nicotinamide adenine dinucleotide + 0.000447 Nicotinamide adenine dinucleotide phosphate + 0.185265 L-Phenylalanine + 0.221055 L-Proline + 0.000223 Pyridoxal 5'-phosphate + 0.000223 Riboflavin C17H20N4O6 + 0.215792 L-Serine + 0.004338 Sulfate + 0.000223 5,6,7,8-Tetrahydrofolate + 0.000223 Thiamine diphosphate + 0.253687 L-Threonine + 0.056843 L-Tryptophan + 0.137896 L-Tyrosine + 0.1 Undecaprenyl-diphospho-N-acetylmuramoyl-(N-acetylglucosamine)-L-ala-D-glu-meso-2,6-diaminopimeloyl-D-ala-D-ala + 0.144104 UTP + 0.423162 L-Valine + 0.000341 Zinc => 53.95 ADP + 53.95 H+ + 53.9457 Phosphate + 0.773903 Diphosphate